A KEGG organism pathway
Organism: Oryza sativa japonica (Japanese rice) (RAPDB) (Eukaryotes > Plants > Monocots > Grass family)
The steps and any description are KEGG's general ones. This genome's genes are matched to them by orthology.

[Reactions]
L-Cysteate => Taurine. L-Cysteate <=> Taurine + CO2 (R01682, EC 4.1.1.15). Catalysed by glutamate decarboxylase: Os03g0236200, Os03g0720300, Os04g0447400, Os04g0447800, Os08g0465800.
Taurine => 5-L-Glutamyl-taurine. (5-L-Glutamyl)-peptide + Taurine <=> Peptide + 5-L-Glutamyl-taurine (R01687, EC 2.3.2.2). Catalysed by gamma-glutamyltranspeptidase / glutathione hydrolase / leukotriene-C4 hydrolase: Os01g0151400, (RAP-DB) Os01g0151500 (Os01g0151500).
3-Sulfino-L-alanine => Hypotaurine. 3-Sulfino-L-alanine <=> Hypotaurine + CO2 (R02466, EC 4.1.1.15). Catalysed by glutamate decarboxylase: Os03g0236200, Os03g0720300, Os04g0447400, Os04g0447800, Os08g0465800.
Hypotaurine => Taurine. Hypotaurine + NADPH + H+ + Oxygen <=> Taurine + NADP+ + H2O (R12959, EC 1.8.1.-). Catalysed by dimethylaniline monooxygenase (N-oxide forming) / hypotaurine monooxygenase: Os04g0223500, Os04g0223901, Os06g0203200, Os09g0548400, Os09g0548700, Os09g0549300.

This pathway is Taurine and hypotaurine metabolism - Oryza sativa japonica (Japanese rice) (RAPDB).
KEGG pathway dosa00430
Class: Metabolism > Metabolism of other amino acids
